Carotenoid biosynthesis - Burkholderia pseudomallei MSHR520
KEGG pathway bpsd00906
Organism: Burkholderia pseudomallei MSHR520 (Prokaryotes > Bacteria > Betaproteobacteria > Burkholderia)
Projected from a reference pathway through KEGG orthologs, so not all of it need apply to this organism.
Class: Metabolism > Metabolism of terpenoids and polyketides

[Reactions]
Geranylgeranyl diphosphate => Prephytoene diphosphate. 2 Geranylgeranyl diphosphate <=> Diphosphate + Prephytoene diphosphate (R02065, EC 2.5.1.32). Catalysed by 15-cis-phytoene synthase: hpnD (BBX_1861).
Prephytoene diphosphate => 15-cis-Phytoene. Prephytoene diphosphate <=> Diphosphate + 15-cis-Phytoene (R04218, EC 2.5.1.32). Catalysed by 15-cis-phytoene synthase: hpnD.
Prephytoene diphosphate => 15-cis-Phytoene. Prephytoene diphosphate <=> all-trans-Phytoene + Diphosphate (R07270, EC 2.5.1.32). Catalysed by 15-cis-phytoene synthase: hpnD.
